Vitamin B6 metabolism in Methanoregula boonei (strain 6A8)
Subsystem of Path2Models BMID000000141248, a genome-scale metabolic model of Methanoregula boonei (strain 6A8). It holds 3 reactions and 7 genes.
The model assigns no subsystems; reactions are grouped by the KEGG pathway of their KEGG reaction, so a group may be only a fragment of its pathway. Arrows are two-way because the pipeline did not curate directions.

1. O-Phospho-4-hydroxy-L-threonine phospho-lyase (adding water), EC 4.2.3.1
   H2O + 4-(phosphonooxy)-L-threonine <-> 4-hydroxy-L-threonine + phosphate  (intracellular)
   Genes: thrC
   KEGG R05086

2. Pyridoxamine-5'-phosphate:oxygen oxidoreductase (deaminating), EC 1.4.3.5
   H2O + pyridoxamine 5'-phosphate(1-) + dioxygen <-> NH4(+) + pyridoxal 5'-phosphate + hydrogen peroxide  (intracellular)
   Genes: MetaCyc_GH2T_41_MONOMER or MetaCyc_GH2T_297_MONOMER or MetaCyc_GH2T_344_MONOMER or MetaCyc_GH2T_1152_MONOMER
   KEGG R00277

3. Pyridoxal 5-phosphate synthase, EC 4.3.3.6
   H(+) + pyridoxal 5'-phosphate + 3 H2O + L-glutamate + phosphate <-> D-ribulose 5-phosphate(2-) + L-glutamine zwitterion + D-glyceraldehyde 3-phosphate  (intracellular)
   Genes: pdxT or pdxS
   KEGG R07456

Genes: pdxT, pdxS, thrC, MetaCyc_GH2T_41_MONOMER, MetaCyc_GH2T_297_MONOMER, MetaCyc_GH2T_344_MONOMER, MetaCyc_GH2T_1152_MONOMER